Cardiolipin Biosynthesis CL(16:0/16:1(9Z)/16:1(9Z)/20:4(5Z,8Z,11Z,14Z)) (SMP0092539, PW093560)

Organism: Rattus norvegicus
Category: Metabolite Pathway / Metabolic

Summary:
Cardiolipin (CL) is an important component of the inner mitochondrial membrane where it constitutes about 20% of the total lipid composition. It is essential for the optimal function of numerous enzymes that are involved in mitochondrial energy metabolism (Wikipedia). Cardiolipin biosynthesis occurs mainly in the mitochondria, but there also exists an alternative synthesis route for CDP-diacylglycerol that takes place in the endoplasmic reticulum. This second route may supplement this pathway. All membrane-localized enzymes are coloured dark green in the image. First, dihydroxyacetone phosphate (or glycerone phosphate) from glycolysis is used by the cytosolic enzyme glycerol-3-phosphate dehydrogenase [NAD(+)] to synthesize sn-glycerol 3-phosphate. Second, the mitochondrial outer membrane enzyme glycerol-3-phosphate acyltransferase esterifies an acyl-group to the sn-1 position of sn-glycerol 3-phosphate to form 1-acyl-sn-glycerol 3-phosphate (lysophosphatidic acid or LPA). Third, the enzyme 1-acyl-sn-glycerol-3-phosphate acyltransferase converts LPA into phosphatidic acid (PA or 1,2-diacyl-sn-glycerol 3-phosphate) by esterifying an acyl-group to the sn-2 position of the glycerol backbone. PA is then transferred to the inner mitochondrial membrane to continue cardiolipin synthesis. Fourth, magnesium-dependent phosphatidate cytidylyltransferase catalyzes the conversion of PA into CDP-diacylglycerol. Fifth, CDP-diacylglycerol--glycerol-3-phosphate 3-phosphatidyltransferase synthesizes phosphatidylglycerophosphate (PGP). Sixth, phosphatidylglycerophosphatase and protein-tyrosine phosphatase dephosphorylates PGP to form phosphatidylglycerol (PG). Last, cardiolipin synthase catalyzes the synthesis of cardiolipin by transferring a phosphatidyl group from a second CDP-diacylglycerol to PG. It requires a divalent metal cation cofactor.

Reactions:
1. NADH + Dihydroxyacetone phosphate + Hydrogen Ion => NAD + Glycerol 3-phosphate; catalysed by Glycerol-3-phosphate dehydrogenase [NAD(+)], cytoplasmic (Gpd1l)
2. Palmityl-CoA + Glycerol 3-phosphate => Coenzyme A + LPA(16:0/0:0); catalysed by Glycerol-3-phosphate acyltransferase 2, mitochondrial (Gpat2)
3. LPA(16:0/0:0) + Palmitoleyl-CoA => Coenzyme A + PA(16:0/16:1(9Z)); catalysed by 1-acylglycerol-3-phosphate O-acyltransferase 1
4. Transport: PA(16:0/16:1(9Z)) [Mitochondrial Outer Membrane] => PA(16:0/16:1(9Z)) [Mitochondrial Inner Membrane]
5. Cytidine triphosphate + PA(16:0/16:1(9Z)) => CDP-DG(16:0/16:1(9Z)) + Pyrophosphate; catalysed by Phosphatidate cytidylyltransferase (Cds2); EC 2.7.7.41
6. CDP-DG(16:0/16:1(9Z)) + Glycerol 3-phosphate => PGP(16:0/16:1(9Z)) + Cytidine monophosphate; catalysed by CDP-diacylglycerol--glycerol-3-phosphate 3-phosphatidyltransferase (Pgs1); EC 2.7.8.5
7. PGP(16:0/16:1(9Z)) + Water => PG(16:0/16:1(9Z)) + Phosphate; catalysed by Phosphatidylglycerophosphatase and protein-tyrosine phosphatase 1 (Ptpmt1)
8. PG(16:0/16:1(9Z)) + CDP-DG(16:1(9Z)/20:4(5Z,8Z,11Z,14Z)) => Cytidine monophosphate + CL(16:0/16:1(9Z)/16:1(9Z)/20:4(5Z,8Z,11Z,14Z)); catalysed by Cardiolipin synthase (CMP-forming) (Crls1)

Linked pathways:
Glycolysis via Dihydroxyacetone phosphate

Proteins:
Phosphatidate cytidylyltransferase (Cds2, G3V8W2); Phosphatidylglycerophosphatase and protein-tyrosine phosphatase 1 (Ptpmt1, G3V7B6); CDP-diacylglycerol--glycerol-3-phosphate 3-phosphatidyltransferase (Pgs1, D4A5W8); Cardiolipin synthase (CMP-forming) (Crls1, Q5U2V5); Glycerol-3-phosphate dehydrogenase [NAD(+)] (Gpd1l, D3ZAP9); Glycerol-3-phosphate acyltransferase 2, mitochondrial (Gpat2, D3ZI76); 1-acylglycerol-3-phosphate O-acyltransferase 1

Metabolites:
CDP-DG(16:0/16:1(9Z)); CDP-DG(16:1(9Z)/20:4(5Z,8Z,11Z,14Z)); CL(16:0/16:1(9Z)/16:1(9Z)/20:4(5Z,8Z,11Z,14Z)); Coenzyme A; Cytidine monophosphate; Cytidine triphosphate; Dihydroxyacetone phosphate; Glycerol 3-phosphate; Hydrogen Ion; LPA(16:0/0:0); NAD; NADH; PA(16:0/16:1(9Z)); PG(16:0/16:1(9Z)); PGP(16:0/16:1(9Z)); Palmitoleyl-CoA; Palmityl-CoA; Phosphate; Pyrophosphate; Water

References:
PMID 15057822, PMID 22673903, PMID 15489334, PMID 15632090